Biotin metabolism in Wohlfahrtiimonas chitiniclastica
Subsystem of 400946.13 (emmamglass/ProbioticsAndWomensHealth), a genome-scale metabolic model of Wohlfahrtiimonas chitiniclastica. It holds 7 reactions and 8 genes.
The model file names no subsystems; reactions are grouped by the subsystem or pathway that their identifiers have in BiGG, VMH, KEGG or MetaCyc, so a group may be only a fragment of its pathway.
Gene identifiers with a prefix, such as azr:CJ010_12415, appear to be sequence matches in KEGG and can belong to other species.

- O-[S-(6-methoxycarbonylhexanoyl)pantetheine-4'-phosphoryl]-L-serine(1-) residue + H2O ⇌ 7-Hydroxy-7-oxoheptanoyl-[acyl-carrier protein] + Methanol in the cytosol. Pimelyl-[Acyl-Carrier Protein] Methyl Ester Hydrolase (EC 3.1.1.85), encoded by azr:CJ010_12415.
- S-Adenosyl-L-methionine + Malonyl-CoA ⇌ Malonyl-CoA methyl ester + S-Adenosyl-homocysteine in the cytosol. S-Adenosyl-L-Methionine:Malonyl-Coa O-Methyltransferase (EC 2.1.1.197), encoded by pala:CO695_18295 or tsn:W908_01985.
- Pimeloyl-CoA + L-Alanine + H+ ⇌ 8-Amino-7-oxononanoate + CoA + CO2 in the cytosol. 6-Carboxyhexanoyl-Coa:L-Alanine C-Carboxyhexanoyltransferase (Decarboxylating) (EC 2.3.1.47), encoded by bage:BADSM9389_28770.
- 8-Amino-7-oxononanoate + S-Adenosyl-L-methionine ⇌ S-Adenosyl-4-methylthio-2-oxobutanoate + 7-8-Diaminononanoate in the cytosol. 7,8-diaminonanoate transaminase (EC 2.6.1.62), encoded by emo:DM558_05445.
- 7-8-Diaminononanoate + ATP + CO2 → Dethiobiotin + ADP + Phosphate + 3 H+ in the cytosol. 7,8-Diaminononanoate:carbon-dioxide cyclo-ligase (EC 6.3.3.3), encoded by pbb:AKN87_08190 or sgl:SG1466.
- BIOT + ATP → Biotinyl-5-AMP + PPi in the cytosol. Biotin:CoA ligase (AMP-forming) (EC 6.2.1.11, 6.3.4.10, 6.3.4.11), encoded by opf:CBP31_06010.
- Apo-[carboxylase] + Biotinyl-5-AMP ⇌ AMP + 2 H+ + Holo-[carboxylase] in the cytosol. Biotinyl-5'-AMP:apo-[carboxylase] ligase (AMP-forming) (EC 6.3.4.10, 6.3.4.11, 6.3.4.15), encoded by opf:CBP31_06010.